Amino sugar and nucleotide sugar metabolism in Parabacteroides sp. D25
Subsystem of 658661.0 (lanl/friendlyNets), a genome-scale metabolic model of Parabacteroides sp. D25. It holds 19 reactions and 21 genes.
The model file names no subsystems; reactions are grouped by the subsystem or pathway that their identifiers have in BiGG, VMH, KEGG or MetaCyc, so a group may be only a fragment of its pathway.

1. CDPglucose 4,6-hydro-lyase, EC 4.2.1.45
   CDP-glucose -> CDP-4-dehydro-6-deoxy-D-glucose + H2O  (cytosol)
   Genes: EKN32201.1 or EKN25468.1

2. N-acetylmuramate 6-phosphate hydro-lyase (N-acetyl-D-glucosamine 6-phosphate forming), EC 4.2.1.126
   MurNAc 6-phosphate + H2O <-> D-Lactate + H+ + N-Acetyl-D-glucosamine 6-phosphate  (cytosol)
   Genes: EKN24615.1

3. N-Acetyl-D-glucosamine-6-phosphate amidohydrolase, EC 3.5.1.25
   N-Acetyl-D-glucosamine 6-phosphate + H2O <-> D-Glucosamine phosphate + Acetate  (cytosol)
   Genes: EKN26038.1 or EKN26037.1 or EKN31607.1

4. D-glucosamine-6-phosphate aminohydrolase (ketol isomerizing), EC 3.5.99.6
   H2O + D-Glucosamine phosphate -> NH3 + D-fructose-6-phosphate  (cytosol)
   Genes: EKN27465.1 or EKN26039.1

5. D-Glucosamine 1-phosphate 1,6-phosphomutase, EC 5.4.2.10
   D-Glucosamine1-phosphate <-> D-Glucosamine phosphate  (cytosol)
   Genes: EKN32077.1

6. N-Acetyl-D-glucosamine 6-phosphate 2-epimerase, EC 5.1.3.9
   N-Acetyl-D-glucosamine 6-phosphate <-> N-Acetylmannosamine 6-phosphate  (cytosol)
   Genes: EKN29879.1

7. N-Acetyl-D-glucosamine 1-phosphate 1,6-phosphomutase, EC 5.4.2.3
   N-Acetyl-D-glucosamine 6-phosphate -> N-Acetyl-D-glucosamine1-phosphate  (cytosol)

8. UTP:N-acetyl-alpha-D-glucosamine-1-phosphate uridylyltransferase, EC 2.7.7.23
   UTP + N-Acetyl-D-glucosamine1-phosphate -> PPi + UDP-N-acetylglucosamine  (cytosol)

9. UDP-N-acetyl-D-glucosamine 2-epimerase, EC 3.2.1.183, 5.1.3.14
   H2O + UDP-N-acetylglucosamine -> UDP + N-Acetyl-D-mannosamine  (cytosol)
   Genes: EKN29364.1 or EKN27099.1

10. N-Acetylneuraminate pyruvate-lyase (N-acetyl-D-mannosamine-forming), EC 2.7.1.59, 4.1.3.3, 4.2.1.66
   Neu5Ac <-> N-Acetyl-D-mannosamine + Pyruvate  (cytosol)
   Genes: EKN31506.1

11. phosphoenolpyruvate:N-acetyl-D-mannosamine C-(1-carboxyvinyl)transferase (phosphate-hydrolysing, 2-carboxy-2-oxoethyl-forming), EC 2.5.1.56, 4.1.3.19
   H2O + Phosphoenolpyruvate + N-Acetyl-D-mannosamine -> Phosphate + Neu5Ac  (cytosol)
   Genes: EKN25397.1

12. CTP:N-acetylneuraminate cytidylyltransferase, EC 2.7.7.43
   CTP + Neu5Ac -> CMP-N-acetylneuraminate + PPi + H+  (cytosol)
   Genes: EKN25396.1

13. N-acetyl-D-glucosamine 2-epimerase, EC 2.7.1.59, 5.1.3.8
   N-Acetyl-D-glucosamine <-> N-Acetyl-D-mannosamine  (cytosol)
   Genes: EKN31505.1

14. UDP-N-acetyl-D-glucosamine 2-epimerase, EC 5.1.3.14
   UDP-N-acetylglucosamine <-> UDP-N-acetyl-D-mannosamine  (cytosol)
   Genes: EKN29364.1 or EKN27099.1

15. UDP-N-acetyl-D-mannosamine:NAD+ 1-oxidoreductase, EC 1.1.1.-, 1.1.1.336
   UDP-N-acetyl-D-mannosamine + H2O + 2 NAD <-> UDP-N-acetyl-D-mannosaminouronate + 2 NADH + 3 H+  (cytosol)
   Genes: EKN27098.1

16. Phosphoenolpyruvate:UDP-N-acetyl-D-glucosamine 1-carboxyvinyl-transferase, EC 2.5.1.7
   UDP-N-acetylglucosamine + Phosphoenolpyruvate -> Phosphate + UDP-N-acetylglucosamine enolpyruvate  (cytosol)
   Genes: EKN27007.1

17. UDP-N-acetylmuramate:NADP+ oxidoreductase, EC 1.1.1.158, 1.3.1.98
   NADP + UDP-MurNAc <-> UDP-N-acetylglucosamine enolpyruvate + NADPH + H+  (cytosol)
   Genes: EKN29181.1

18. UDP-N-acetyl-D-glucosamine:NAD+ 6-oxidoreductase, EC 1.1.1.136
   H2O + 2 NAD + UDP-N-acetylglucosamine <-> UDP-N-acetyl-D-glucosaminouronate + 2 NADH + 3 H+  (cytosol)
   Genes: EKN29320.1

19. chitobiose N-acetylglucosaminohydrolase, EC 3.2.1.52
   Chitobiose + H2O -> 2 N-Acetyl-D-glucosamine  (cytosol)
   Genes: EKN24576.1